One subsystem of SRR9275431.asm1 (Gibbons-Lab/2021_microbiome_course_data), a genome-scale metabolic model of an organism or community that the file does not name: 18 reactions and 19 genes.
The model file names no subsystems; reactions are grouped by the subsystem or pathway that their identifiers have in BiGG, VMH, KEGG or MetaCyc, so a group may be only a fragment of its pathway.

- 2-Amino-4-hydroxy-6-(erythro-1,2,3-trihydroxypropyl)dihydropteridine triphosphate + 3 H2O => Dihydroneopterin + 2 H+ + 3 Phosphate in the cytosol. Alkaline phosphatase  Dihydroneopterin (EC 3.1.3.1), encoded by k141_70_96.
- Folate + NADPH + H+ => 7,8-Dihydrofolate + NADP+ in the cytosol. Folate reductase (EC 1.5.1.3), encoded by k141_94_65.
- 5-Formiminotetrahydrofolate + 2 H+ => 5,10-Methenyltetrahydrofolate + Ammonium in the cytosol. Formimidoyltransferase cyclodeaminase reversible (EC 4.3.1.4), encoded by k141_89_77 or k141_89_79.
- H2O + 5,10-Methenyltetrahydrofolate <=> 10-Formyltetrahydrofolate + H+ in the cytosol. Methenyltetrahydrofolate cyclohydrolase (EC 1.5.1.15, 3.5.4.9), encoded by k141_129_150 or k141_89_79 or k141_96_2.
- 10-Formyltetrahydrofolate + H2O => Formate + H+ + 5,6,7,8-Tetrahydrofolate in the cytosol. Formyltetrahydrofolate deformylase (EC 3.5.1.10), encoded by k141_133_81.
- ATP + Formate + 5,6,7,8-Tetrahydrofolate => 10-Formyltetrahydrofolate + ADP + Phosphate in the cytosol. Formate-tetrahydrofolate ligase (EC 6.3.4.3), encoded by k141_129_150 or k141_96_2.
- Glycine + NAD+ + 5,6,7,8-Tetrahydrofolate => CO2 + 5,10-Methylenetetrahydrofolate + NADH + Ammonium in the cytosol. Glycine Cleavage System (EC 1.4.4.2, 1.8.1.4, 2.1.2.10), encoded by k141_71_76 or (k141_124_27 and k141_16_33 and k141_40_61 and k141_71_76).
- 5,10-Methylenetetrahydrofolate + NADP+ <=> 5,10-Methenyltetrahydrofolate + NADPH in the cytosol. Methylenetetrahydrofolate dehydrogenase (NADP) (EC 1.5.1.5), encoded by k141_129_150 or k141_96_2.
- H2O + 5,10-Methenyltetrahydrofolate => 10-Formyltetrahydrofolate + H+ in the cytosol. Methenyltetrahydrofolate cyclohydrolase (EC 1.5.1.15, 3.5.4.9), encoded by k141_96_2.
- H2O + 5,10-Methenyltetrahydrofolate => 5-Formyltetrahydrofolate + H+ in the cytosol. Tetrahydrofolate aminomethyltransferase (EC 2.1.2.10), encoded by k141_129_149.
- 5-Formyltetrahydrofolate + H+ => H2O + 5,10-Methenyltetrahydrofolate in the cytosol. Aminomethyltransferase (EC 2.1.2.10), encoded by k141_16_33.
- 5-Formyltetrahydrofolate + ATP => ADP + 5,10-Methenyltetrahydrofolate + Phosphate in the cytosol. 5 formethyltetrahydrofolate cyclo ligase (EC 6.3.3.2), encoded by k141_2_61.
- 5-Formyltetrahydrofolate + L-Glutamate => N-Formyl-L-glutamate + 5,6,7,8-Tetrahydrofolate in the cytosol. 5-Formyltetrahydrofolate (EC 2.1.2.5), encoded by k141_89_77.
- 5,10-Methylenetetrahydrofolate + NAD+ => 5,10-Methenyltetrahydrofolate + NADH in the cytosol. Methylenetetrahydrofolate dehydrogenase  NAD (EC 1.5.1.15), encoded by k141_138_25 or k141_96_2.
- 2 H+ + 5,10-Methylenetetrahydrofolate + NADH => 5-Methyltetrahydrofolate + NAD+ in the cytosol. 5,10-methylenetetrahydrofolate reductase (NADH) (EC 1.5.1.20), encoded by k141_118_4.
- 2 H+ + 5,10-Methylenetetrahydrofolate + NADPH => 5-Methyltetrahydrofolate + NADP+ in the cytosol. 5 10 methylenetetrahydrofolatereductase  NADPH (EC 1.5.1.20), encoded by k141_118_4 or k141_33_157.
- 2 Amino 4 hydroxy 6 hydroxymethyl 7 8 dihydropteridine + ATP => 2 Amino 4 hydroxy 6 hydroxymethyl 7 8 dihydropteridine diphosphate + AMP + H+ in the cytosol. 2-amino-4-hydroxy-6-hydroxymethyldihydropteridine diphosphokinase, encoded by k141_105_13 or k141_12_15 or k141_63_19.
- 2 Amino 4 hydroxy 6 hydroxymethyl 7 8 dihydropteridine diphosphate + 4-Aminobenzoate => Dihydropteroate + Diphosphate in the cytosol. Dihydropteroate synthase (EC 2.5.1.15), encoded by k141_63_19.

Genes: k141_70_96, k141_63_19, k141_94_65, k141_16_33, k141_89_77, k141_89_79, k141_2_61, k141_133_81, k141_129_150, k141_96_2, k141_71_76, k141_124_27, k141_40_61, k141_105_13, k141_12_15, k141_138_25, k141_118_4, k141_33_157, k141_129_149

Subsystem: Folate Metabolism